One subsystem of Peptostreptococcus_stomatis_DSM_17678 (opencobra/cobratoolbox), a genome-scale metabolic model of Peptostreptococcus stomatis DSM 17678: 13 reactions and 8 genes.

- S-Adenosyl-L-homocysteine + H2O ⇌ Adenine + S-Ribosyl-L-homocysteine in the cytosol. S-adenosylhomocysteine nucleosidase reversible (EC 3.2.2.9), encoded by g.2602.peg.1328 and g.2602.peg.1328.
- S-Ribosyl-L-homocysteine → 4,5-dihydroxy-2,3-pentanedione + L-homocysteine in the cytosol. S-ribosylhomocysteine cleavage enzyme (EC 4.4.1.21), no gene assigned.
- O-Acetyl-L-homoserine + Reduced thioredoxin + thiosulfate(2-) ⇌ acetate + H+ + L-homocysteine + Sulfite + Oxidized thioredoxin in the cytosol. O-Acetyl-L-homoserine acetate-lyase, encoded by 596315.3.peg.336.
- O-Acetyl-L-serine + Reduced thioredoxin + thiosulfate(2-) ⇌ acetate + L-cysteine + H+ + Sulfite + Oxidized thioredoxin in the cytosol. cysteine synthase (Thiosulfate), encoded by 596315.3.peg.75.
- L-homocysteine + L-serine → L-cystathionine + H2O in the cytosol. Cystathionine Beta-Synthase (EC 4.2.1.22), no gene assigned.
- L-cystathionine + H2O → 2-Oxobutanoate + L-cysteine + Ammonium in the cytosol. Cystathionine G-Lyase (EC 4.4.1.1), no gene assigned.
- O-Acetyl-L-homoserine + Hydrogen sulfide → acetate + H+ + L-homocysteine in the cytosol. O-acetylhomoserine (thiol)-lyase (EC 2.5.1.49), encoded by 596315.3.peg.336.
- hydrogen cyanide + 3-mercaptopyruvate → H+ + pyruvate + thiocyanate in the cytosol. 3-Mercaptopyruvate Sulfurtransferase (EC 2.8.1.2), encoded by g.2602.peg.85.
- ATP + H2O + L-methionine → S-Adenosyl-L-methionine + phosphate + Diphosphate in the cytosol. Methionine Adenosyltransferase (EC 2.5.1.6), encoded by g.2602.peg.1313.
- Acetyl-CoA + L-serine → O-Acetyl-L-serine + CoA in the cytosol. Serine acetyltransferase (EC 2.3.1.30), encoded by 596315.3.peg.74.
- O-Acetyl-L-serine + Hydrogen sulfide → acetate + L-cysteine + H+ in the cytosol. cysteine synthase (EC 2.5.1.47, 2.5.1.65), encoded by 596315.3.peg.75.
- Hydrogen sulfide + O-Succinyl-L-homoserine → H+ + L-homocysteine + Succinate in the cytosol. O-succinylhomoserine lyase (H2S), irreversible (EC 2.5.1.-, 2.5.1.48), encoded by g.2602.peg.1693.
- L-serine → Ammonium + pyruvate in the cytosol. L-Serine Ammonia-Lyase Ec:4.3.1.17, encoded by g.2602.peg.500.

Subsystem: Methionine and cysteine metabolism